One subsystem of Path2Models BMID000000142776, a genome-scale metabolic model of Taylorella equigenitalis ATCC 35865: 18 reactions and 28 genes.
The model assigns no subsystems; reactions are grouped by the KEGG pathway of their KEGG reaction, so a group may be only a fragment of its pathway. Arrows are two-way because the pipeline did not curate directions.

1. Succinate:CoA ligase (ADP-forming), EC 6.2.1.4, 6.2.1.5
   ADP + phosphate + succinyl-CoA(5-) ⇌ CoA + succinate(2-) + ATP  (intracellular)
   Genes: KUI_0935 or KUI_0936
   KEGG R00405

2. Succinate:(acceptor) oxidoreductase, EC 1.3.5.1, 1.3.99.1
   H(+) + succinate(2-) + FAD ⇌ H(+) + FADH2 + fumarate(2-)  (intracellular)
   Genes: KUI_0974 or KUI_0975 or KUI_0976 or KUI_0977
   KEGG R00408

3. (S)-malate hydro-lyase (fumarate-forming), EC 4.2.1.2
   H2O + fumarate(2-) ⇌ (S)-malate  (intracellular)
   Genes: KUI_0429
   KEGG R01082

4. (S)-malate:NAD+ oxidoreductase, EC 1.1.1.299, 1.1.1.37, 1.1.1.38
   H(+) + NADH(2-) + oxaloacetate ⇌ NAD(+) + (S)-malate  (intracellular)
   Genes: KUI_0978
   KEGG R00342

5. succinyl-CoA:malate CoA-transferase, EC 2.8.3.-
   succinyl-CoA(5-) + (S)-malate ⇌ (S)-malyl-CoA + succinate(2-)  (intracellular)
   Genes: KUI_0935 or KUI_0936
   KEGG R00406

6. isocitrate hydro-lyase (cis-aconitate-forming), EC 4.2.1.3
   H2O + cis-aconitate(3-) ⇌ isocitrate(3-)  (intracellular)
   Genes: KUI_0614
   KEGG R01900

7. Isocitrate:NADP+ oxidoreductase (decarboxylating), EC 1.1.1.42
   CO(2) + 2-oxoglutarate + NADPH ⇌ NADP(+) + isocitrate(3-)  (intracellular)
   Genes: KUI_0425
   KEGG R00267

8. 5,10-methylenetetrahydrofolate:NADP+ oxidoreductase, EC 1.5.1.5
   (6R)-5,10-methylenetetrahydrofolate + NADP(+) ⇌ (6R)-5,10-methenyltetrahydrofolate + NADPH  (intracellular)
   Genes: KUI_0778
   KEGG R01220

9. 5,10-Methenyltetrahydrofolate 5-hydrolase (decyclizing), EC 3.5.4.9, 6.3.4.3
   H2O + (6R)-5,10-methenyltetrahydrofolate ⇌ H(+) + 10-formyltetrahydrofolate(2-)  (intracellular)
   Genes: KUI_0778
   KEGG R01655

10. Formate:tetrahydrofolate ligase (ADP-forming), EC 3.5.4.9, 6.3.4.3
   ATP + formate + (6S)-5,6,7,8-tetrahydrofolate ⇌ 10-formyltetrahydrofolate(2-) + ADP + phosphate  (intracellular)
   Genes: KUI_1047 or KUI_1274
   KEGG R00943

11. citrate hydro-lyase (cis-aconitate-forming), EC 4.2.1.3, 4.2.1.4
   H2O + cis-aconitate(3-) ⇌ citrate  (intracellular)
   Genes: KUI_0614
   KEGG R01325

12. acetyl-CoA:oxaloacetate C-acetyltransferase [(pro-S)-carboxymethyl-forming, ADP-phosphorylating], EC 2.3.3.8, 4.1.3.6
   CoA + citrate + ATP ⇌ acetyl-CoA(4-) + oxaloacetate + ADP + phosphate  (intracellular)
   Genes: KUI_0972 or KUI_1572
   KEGG R00352

13. Acetate:CoA ligase (AMP-forming), EC 6.2.1.1
   diphosphate(3-) + AMP + acetyl-CoA(4-) ⇌ CoA + acetate + ATP  (intracellular)
   Genes: KUI_0580
   KEGG R00235

14. Acetyl-CoA:carbon-dioxide ligase (ADP-forming), EC 6.4.1.2
   H(+) + malonyl-CoA(5-) + ADP + phosphate ⇌ acetyl-CoA(4-) + ATP + bicarbonate  (intracellular)
   Genes: KUI_0488 or KUI_0598 or KUI_1397 or KUI_1398
   KEGG R00742

15. pyruvate:ferredoxin 2-oxidoreductase (CoA-acetylating), EC 1.2.7.-, 1.2.7.1
   H(+) + CO(2) + reduced ferredoxin + acetyl-CoA(4-) ⇌ CoA + oxidized ferredoxin + pyruvate  (intracellular)
   Genes: KUI_0705 or KUI_0781 or KUI_0782 or KUI_0783
   KEGG R01196

16. 2-oxoglutarate:ferredoxin oxidoreductase (decarboxylating), EC 1.2.7.3
   2 H(+) + CO(2) + 2 reduced ferredoxin + succinyl-CoA(5-) ⇌ CoA + 2 oxidized ferredoxin + 2-oxoglutarate  (intracellular)
   Genes: KUI_0703 or KUI_0704 or KUI_0705 or KUI_0783
   KEGG R01197

17. ATP:pyruvate,water phosphotransferase, EC 2.7.9.2
   H2O + pyruvate + ATP ⇌ 2 H(+) + AMP + phosphoenolpyruvate + phosphate  (intracellular)
   Genes: KUI_0812
   KEGG R00199

18. (3S)-citramalyl-CoA hydro-lyase (mesaconyl-C4-CoA-forming)
   (3S)-citramalyl-CoA(5-) ⇌ mesaconyl-C4-CoA + H2O  (intracellular)
   Genes: KUI_1574
   KEGG R09282

Subsystem: Carbon fixation pathways in prokaryotes